Histidine metabolism in Levilactobacillus parabrevis ATCC 53295
Subsystem of Lactobacillus parabrevis ATCC 53295 (Tjmoutinho/Lactobacillus), a genome-scale metabolic model of Levilactobacillus parabrevis ATCC 53295. It holds 4 reactions and 4 genes.
The model file names no subsystems; reactions are grouped by the subsystem or pathway that their identifiers have in BiGG, VMH, KEGG or MetaCyc, so a group may be only a fragment of its pathway.

reaction | equation | compartment | EC | gene rule | PMID
beta-Alanyl-N(pai)-methyl-L-histidine hydrolase | H2O + Anserine <-> beta-Alanine + 1-Methylhistidine | cytosol | 3.4.13.20, 3.4.13.5 | 1267003_._3_._peg_._2089 | -
N-Formyl-L-aspartate amidohydrolase | H2O + N-Formyl-L-aspartate <-> L-Aspartate + Formate | cytosol | 3.5.1.15, 3.5.1.8 | 1267003_._3_._peg_._1965 | -
N-Formimino-L-glutamate formiminohydrolase | L-Glutamate + Formamide -> H2O + N-Formimino-L-glutamate | cytosol | 3.5.3.8 | 1267003_._3_._peg_._1579 | -
5-Formiminotetrahydrofolate:L-glutamate N-formiminotransferase | L-Glutamate + 5-Formiminotetrahydrofolate <-> Tetrahydrofolate + N-Formimino-L-glutamate | cytosol | 2.1.2.5 | 1267003_._3_._peg_._1501 | -

Genes: 1267003_._3_._peg_._2089, 1267003_._3_._peg_._1965, 1267003_._3_._peg_._1579, 1267003_._3_._peg_._1501